Starch and sucrose metabolism in Saccharomyces cerevisiae S288C
Subsystem of Model Exported from COBRA Toolbox (hongzhonglu/yeast_GEM_multi_omics_analysis), a genome-scale metabolic model of Saccharomyces cerevisiae S288C. It holds 8 reactions and 20 genes.

- UDP-D-glucose => (1->3)-beta-D-glucan + H+ + UDP in the cytoplasm. 1,3-beta-glucan synthase, encoded by (RHO1 [YPR165W] and FKS1 [YLR342W]) or (RHO1 [YPR165W] and GSC2 [YGR032W]) or (RHO1 [YPR165W] and FKS3 [YMR306W]). MetaNetX ID curated (PR #220)
- UDP-D-glucose => (1->6)-beta-D-glucan + H+ + UDP in the cytoplasm. 1,6-beta-glucan synthase, encoded by SKN1 [YGR143W] or KRE6 [YPR159W].
- D-glucose 6-phosphate + UDP-D-glucose => alpha,alpha-trehalose 6-phosphate + H+ + UDP in the cytoplasm. alpha,alpha-trehalose-phosphate synthase (UDP-forming), encoded by (TPS1 [YBR126C] and TPS2 [YDR074W] and TSL1 [YML100W]) or (TPS1 [YBR126C] and TPS2 [YDR074W] and TPS3 [YMR261C]). MetaNetX ID curated (PR #220)
- alpha,alpha-trehalose 6-phosphate + H2O => phosphate + trehalose in the cytoplasm. trehalose-phosphatase, encoded by (TPS1 [YBR126C] and TPS2 [YDR074W] and TSL1 [YML100W]) or (TPS1 [YBR126C] and TPS2 [YDR074W] and TPS3 [YMR261C]).
- (1->3)-beta-D-glucan + H2O => D-glucose in the cytoplasm. exo-1,3-beta-glucan glucohydrase, encoded by EXG2 [YDR261C] or BGL2 [YGR282C] or EXG1 [YLR300W] or DSE4 [YNR067C] or SPR1 [YOR190W].
- UDP-D-glucose => glycogen + H+ + UDP in the cytoplasm. glycogen (starch) synthase, encoded by (GSY1 [YFR015C] and GLG2 [YJL137C]) or (GSY1 [YFR015C] and GLG1 [YKR058W]) or (GLG2 [YJL137C] and GSY2 [YLR258W]) or (GLG1 [YKR058W] and GSY2 [YLR258W]). MetaNetX ID curated (PR #220) | model.S(610,399) curated (PR #222)
- H2O + sucrose => D-fructose + D-glucose in the cytoplasm. sucrose hydrolyzing enzyme, encoded by SUC2 [YIL162W].
- H2O + 6-O-alpha-D-glucopyranosyl-D-fructofuranose => D-fructose + D-glucose in the cytoplasm. alpha-glucosidase, no gene assigned.

Genes: RHO1, FKS1, GSC2, FKS3, SKN1, KRE6, TPS1, TPS2, TSL1, TPS3, EXG2, BGL2, EXG1, DSE4, SPR1, GSY1, GLG2, GLG1, GSY2, SUC2